One subsystem of BovataMiyake (maureencarey/paradigm), a genome-scale metabolic model of an organism or community that the file does not name: 3 reactions and 2 genes.
The model file names no subsystems; reactions are grouped by the subsystem or pathway that their identifiers have in BiGG, VMH, KEGG or MetaCyc, so a group may be only a fragment of its pathway.

- D-Mannose 6-phosphate → Beta-D-Fructose 6-phosphate in the cytosol. D-mannose-6-phosphate aldose-ketose-isomerase (EC 5.3.1.8), encoded by BOVATA_000400-t37_1-p1.
- GTP + H+ + D-Mannose 1-phosphate → GDP-D-mannose + Diphosphate in the cytosol. Mannose 1 phosphate guanylyltransferase (EC 2.7.7.13), encoded by BOVATA_022810-t37_1-p1.
- D-Fructose 1-phosphate → Dihydroxyacetone phosphate + D-Glyceraldehyde in the cytosol. D Fructose 1 phosphate D glyceraldehyde 3 phosphate lyase (EC 4.1.2.13), no gene assigned.

Genes: BOVATA_000400-t37_1-p1, BOVATA_022810-t37_1-p1

Subsystem: Fructose and mannose metabolism